Glutamate metabolism in Homo sapiens
Subsystem of UACC_62_Zielinski_2017_core (PhysiCelldFBA/dfba_sbml_models), a genome-scale metabolic model of Homo sapiens. It holds 4 reactions and 6 genes.
The model file names no subsystems; reactions are grouped by the subsystem or pathway that their identifiers have in BiGG, VMH, KEGG or MetaCyc, so a group may be only a fragment of its pathway.

1. carbamoyl-phosphate synthase (ammonia) (mitochondria, EC 6.3.4.16, 6.3.5.5
   2 ATP + Bicarbonate + Ammonium => 2 ADP + Carbamoyl phosphate + 2 H+ + Phosphate  (mitochondrion)
   Genes: CPS1 or CPS1

2. glutaminase (mitochondrial), EC 1.4.1.13, 1.4.7.1, 3.5.1.2
   L-Glutamine + H2O => L-Glutamate + Ammonium  (mitochondrion)
   Genes: GLS or GLS2 or GLS2

3. glutamate dehydrogenase (NADP), mitochondrial, EC 1.4.1.13, 1.4.1.3, 1.4.1.4
   L-Glutamate + H2O + Nicotinamide adenine dinucleotide phosphate => 2-Oxoglutarate + H+ + Nicotinamide adenine dinucleotide phosphate - reduced + Ammonium  (mitochondrion)
   Genes: GLUD2 or GLUD1

4. 1-pyrroline-5-carboxylate dehydrogenase, mitochondrial, EC 1.2.1.88, 1.5.1.12
   1-Pyrroline-5-carboxylate + 2 H2O + Nicotinamide adenine dinucleotide phosphate => L-Glutamate + H+ + Nicotinamide adenine dinucleotide phosphate - reduced  (mitochondrion)
   Genes: ALDH4A1 or ALDH4A1